Cardiolipin Biosynthesis CL(i-15:0/20:0/i-24:0/25:0) (SMP0246411, PW248172)

Organism: Homo sapiens
Category: Metabolite Pathway / Metabolic

Summary:
Cardiolipin (CL) is an important component of the inner mitochondrial membrane where it constitutes about 20% of the total lipid composition. It is essential for the optimal function of numerous enzymes that are involved in mitochondrial energy metabolism (Wikipedia). Cardiolipin biosynthesis occurs mainly in the mitochondria, but there also exists an alternative synthesis route for CDP-diacylglycerol that takes place in the endoplasmic reticulum. This second route may supplement this pathway. All membrane-localized enzymes are coloured dark green in the image. First, dihydroxyacetone phosphate (or glycerone phosphate) from glycolysis is used by the cytosolic enzyme glycerol-3-phosphate dehydrogenase [NAD(+)] to synthesize sn-glycerol 3-phosphate. Second, the mitochondrial outer membrane enzyme glycerol-3-phosphate acyltransferase esterifies an acyl-group to the sn-1 position of sn-glycerol 3-phosphate to form 1-acyl-sn-glycerol 3-phosphate (lysophosphatidic acid or LPA). Third, the enzyme 1-acyl-sn-glycerol-3-phosphate acyltransferase converts LPA into phosphatidic acid (PA or 1,2-diacyl-sn-glycerol 3-phosphate) by esterifying an acyl-group to the sn-2 position of the glycerol backbone. PA is then transferred to the inner mitochondrial membrane to continue cardiolipin synthesis. Fourth, magnesium-dependent phosphatidate cytidylyltransferase catalyzes the conversion of PA into CDP-diacylglycerol. Fifth, CDP-diacylglycerol--glycerol-3-phosphate 3-phosphatidyltransferase synthesizes phosphatidylglycerophosphate (PGP). Sixth, phosphatidylglycerophosphatase and protein-tyrosine phosphatase dephosphorylates PGP to form phosphatidylglycerol (PG). Last, cardiolipin synthase catalyzes the synthesis of cardiolipin by transferring a phosphatidyl group from a second CDP-diacylglycerol to PG. It requires a divalent metal cation cofactor.

Reactions among these elements:
1. Dihydroxyacetone phosphate + NADH => Glycerol 3-phosphate + NAD; catalyst: Glycerol-3-phosphate dehydrogenase [NAD(+)], cytoplasmic (GPD1)
2. Isopentadecanoyl-CoA + Glycerol 3-phosphate => Coenzyme A + LysoPA(i-15:0/0:0); catalyst: Glycerol-3-phosphate acyltransferase

Proteins:
Glycerol-3-phosphate dehydrogenase [NAD(+)], cytoplasmic (GPD1, P21695); 1-Acyl-sn-glycerol-3-phosphate acyltransferase epsilon (AGPAT5, Q9NUQ2); Phosphatidate cytidylyltransferase 2 (CDS2, O95674); CDP-diacylglycerol--glycerol-3-phosphate 3-phosphatidyltransferase, mitochondrial (PGS1, Q32NB8); Phosphatidylglycerophosphatase and protein-tyrosine phosphatase 1 (PTPMT1, Q8WUK0); Cardiolipin synthase (CRLS1, Q9UJA2); Glycerol-3-phosphate acyltransferase

Genes in the diagram:
GPAM

Metabolites:
Coenzyme A; Cytidine monophosphate; Cytidine triphosphate; Dihydroxyacetone phosphate; Eicosanoyl-CoA; Glycerol 3-phosphate; Hydrogen Ion; Isopentadecanoyl-CoA; LysoPA(i-15:0/0:0); NAD; NADH; PA(i-15:0/20:0); PG(16:0/16:0); Phosphate; Pyrophosphate; Water

References:
PMID 16678169, PMID 21173190, PMID 22409430, PMID 18238778, PMID 16460752, PMID 24549054, PMID 7772607, PMID 14702039, PMID 17974005